Pathway: Biosynthesis of various plant secondary metabolites - Yersinia pestis D106004
KEGG pathway ypd00999
Organism: Yersinia pestis D106004 (Prokaryotes > Bacteria > Enterobacteria > Yersinia)
Projected from a reference pathway through KEGG orthologs, so not all of it need apply to this organism.
Class: Metabolism > Biosynthesis of other secondary metabolites

Reactions
- L-Methionine => S-Adenosyl-L-methionine. Orthophosphate + Diphosphate + S-Adenosyl-L-methionine <=> ATP + L-Methionine + H2O (R00177, EC 2.5.1.6). Catalysed by S-adenosylmethionine synthetase: metK (YPD4_0753).
- cis-beta-D-Glucosyl-2-hydroxycinnamate => cis-2-Hydroxycinnamate. cis-beta-D-Glucosyl-2-hydroxycinnamate + H2O <=> cis-2-Hydroxycinnamate + D-Glucose (R04998, EC 3.2.1.21). Catalysed by beta-glucosidase: bglB (YPD4_2495), YPD4_0538.
- 3-Dehydroshikimate => 3,5-Dehydroshikimate. 3-Dehydroshikimate + NADP+ <=> 3,5-Dehydroshikimate + NADPH + H+ (R12885, EC 1.1.1.25). Catalysed by shikimate dehydrogenase: aroE (YPD4_0213).
